Fructose and mannose metabolism in Halanaerobium praevalens DSM 2228
Subsystem of KBase model GCF_000165465.1, a genome-scale metabolic model of Halanaerobium praevalens DSM 2228. It holds 4 reactions and 7 genes.
The model file names no subsystems; reactions are grouped by the subsystem or pathway that their identifiers have in BiGG, VMH, KEGG or MetaCyc, so a group may be only a fragment of its pathway.

- ATP + D-fructose-1-phosphate <=> ADP + H+ + D-fructose-1,6-bisphosphate in the cytosol. ATP:D-fructose-1-phosphate 6-phosphotransferase (EC 2.7.1.56), encoded by HPRAE_RS06650 and HPRAE_RS10035 and HPRAE_RS01890.
- D-fructose-1-phosphate <=> Glycerone-phosphate + D-Glyceraldehyde in the cytosol. D-Fructose 1-phosphate D-glyceraldehyde-3-phosphate-lyase (EC 4.1.2.13), encoded by HPRAE_RS10155.
- D-mannose-6-phosphate <=> D-Mannose1-phosphate in the cytosol. D-Mannose 6-phosphate 1,6-phosphomutase (EC 5.4.2.8), encoded by HPRAE_RS06600 and HPRAE_RS06230.
- GDP + D-Mannose1-phosphate <=> Phosphate + GDP-mannose in the cytosol. GDP:D-mannose-1-phosphate guanylyltransferase (EC 2.7.7.22), encoded by HPRAE_RS01735.

Genes: HPRAE_RS06650, HPRAE_RS10035, HPRAE_RS01890, HPRAE_RS10155, HPRAE_RS01735, HPRAE_RS06600, HPRAE_RS06230